Pyrimidine metabolism in Zea mays
Subsystem of all_models_refined (auz107/DS_Lab), a genome-scale metabolic model of Zea mays. It holds 38 reactions and 42 genes.
The model file names no subsystems; reactions are grouped by the subsystem or pathway that their identifiers have in BiGG, VMH, KEGG or MetaCyc, so a group may be only a fragment of its pathway.

1. ATP:UDP phosphotransferase (R00156_c)
   ATP + UDP <=> ADP + H+ + UTP  (cytosol)
   Genes: LOC100126901

2. UTP:ammonia ligase (ADP-forming) (R00571_c)
   ATP + NH3 + UTP => Orthophosphate + ADP + CTP  (cytosol)
   Genes: LOC100279549 or (LOC100279549 or LOC100279549 or LOC100279549)

3. ATP:CDP phosphotransferase (R00570_c)
   ATP + CDP <=> ADP + H+ + CTP  (cytosol)
   Genes: opr2

4. UTP:L-glutamine amido-ligase (ADP-forming) (R00573_c)
   ATP + H2O + UTP + L-Glutamine => Orthophosphate + ADP + 3 H+ + L-Glutamate + CTP  (cytosol)
   Genes: LOC100382295

5. ATP:UDP phosphotransferase (R00156_p)
   ATP + UDP <=> ADP + H+ + UTP  (compartment p)

6. Cytidine-5'-monophosphate phosphohydrolase (R00511_c)
   H2O + CMP => Orthophosphate + Cytidine  (cytosol)
   Genes: LOC100217128 or (LOC100217128 or LOC100274592)

7. ATP:CMP phosphotransferase (R00512_c)
   ATP + CMP <=> ADP + H+ + CDP  (cytosol)
   Genes: GRMZM2G163338 and LOC100217128 and LOC100274592 and LOC100191657

8. 2'-Deoxycytidine diphosphate:oxidized-thioredoxin 2'-oxidoreductase (R02024_c)
   CDP + Thioredoxin => H2O + Thioredoxin disulfide + dCDP  (cytosol)
   Genes: LOC100273780

9. NADPH:oxidized-thioredoxin oxidoreductase (R02016_c)
   H+ + NADPH + Thioredoxin disulfide => NADP+ + Thioredoxin  (cytosol)
   Genes: LOC100272744 or LOC100272744 or LOC100272744

10. 2'-Deoxyuridine 5'-diphosphate:oxidized-thioredoxin", "2'-oxidoreductase (R02018_c)
   UDP + Thioredoxin => H2O + Thioredoxin disulfide + dUDP  (cytosol)
   Genes: LOC100283183

11. ATP:dUDP phosphotransferase (R02331_c)
   ATP + dUDP <=> ADP + H+ + dUTP  (cytosol)
   Genes: LOC100272563

12. dUTP nucleotidohydrolase (R02100_c)
   H2O + dUTP => H+ + Diphosphate + dUMP  (cytosol)
   Genes: LOC100191977

13. dCMP aminohydrolase (R01663_c)
   H2O + H+ + dCMP <=> NH3 + dUMP  (cytosol)

14. 5,10-Methylenetetrahydrofolate:dUMP C-methyltransferase (R02101_c)
   5,10-Methylenetetrahydrofolate + dUMP <=> Dihydrofolate + dTMP  (cytosol)

15. ATP:dTMP phosphotransferase (R02094_c)
   ATP + dTMP => ADP + H+ + dTDP  (cytosol)
   Genes: NP_001150303

16. dTDP phosphohydrolase (R02092_c)
   H2O + dTDP => Orthophosphate + H+ + dTMP  (cytosol)
   Genes: LOC103649667

17. ATP:dTDP phosphotransferase (R02093_c)
   ATP + dTDP <=> ADP + H+ + dTTP  (cytosol)
   Genes: LOC100279871 or LOC100279871

18. ATP:dCDP phosphotransferase (R02326_c)
   ATP + dCDP <=> ADP + H+ + dCTP  (cytosol)

19. hydrogen-carbonate:L-glutamine amido-ligase (ADP-forming, carbamate-phosphorylating) (R00575_m)
   H2O + HCO3- + 2 ATP + L-Glutamine => 4 H+ + L-Glutamate + 2 ADP + Orthophosphate + Carbamoyl phosphate  (mitochondrion)
   Genes: LOC100285088 and sm1 and LOC103634467

20. N-Carbamoyl-beta-alanine amidohydrolase (R00905_c)
   H2O + 3-Ureidopropionate <=> CO2 + NH3 + beta-Alanine  (cytosol)
   Genes: LOC542093

21. orotidine-5'-phosphate carboxy-lyase (UMP-forming) (R00965_c)
   H+ + Orotidine 5'-phosphate => CO2 + UMP  (cytosol)
   Genes: LOC542093

22. ATP:UMP phosphotransferase (R00158_c)
   ATP + UMP <=> ADP + H+ + UDP  (cytosol)
   Genes: LOC541986

23. Uridine 5'-monophosphate phosphohydrolase (R00963_c)
   H2O + UMP => Orthophosphate + Uridine  (cytosol)
   Genes: GRMZM2G125268 or LOC100382449

24. ATP:uridine 5'-phosphotransferase (R00964_c)
   ADP + 2 H+ + UMP => ATP + Uridine  (cytosol)
   Genes: LOC103651195 or LOC103651195

25. UMP:diphosphate phospho-alpha-D-ribosyltransferase (R00966_c)
   Diphosphate + UMP <=> 5-Phospho-alpha-D-ribose 1-diphosphate + Uracil  (cytosol)
   Genes: LOC100384368

26. 5,6-Dihydrouracil:NAD+ oxidoreductase (R00977_c)
   NAD+ + 5,6-Dihydrouracil <=> H+ + NADH + Uracil  (cytosol)
   Genes: LOC100272767

27. Orotidine-5'-phosphate:diphosphate", 'phospho-alpha-D-ribosyl-transferase (R01870_c)
   Diphosphate + Orotidine 5'-phosphate <=> 5-Phospho-alpha-D-ribose 1-diphosphate + Orotate  (cytosol)
   Genes: GRMZM2G034143

28. (S)-dihydroorotate:quinone oxidoreductase (R01868_c)
   p-Benzoquinone + (S)-Dihydroorotate <=> p-Benzenediol + Orotate  (cytosol)
   Genes: LOC542400 or GRMZM2G386046 or LOC542520

29. carbamoyl-phosphate:L-aspartate carbamoyltransferase (R01397_c)
   Carbamoyl phosphate + L-Aspartate => Orthophosphate + H+ + N-Carbamoyl-L-aspartate  (cytosol)

30. (S)-dihydroorotate amidohydrolase (R01993_c)
   H2O + (S)-Dihydroorotate <=> H+ + N-Carbamoyl-L-aspartate  (cytosol)
   Genes: LOC100286064 and LOC100279839

31. ATP:thymidine 5'-phosphotransferase (R01567_c)
   ATP + Thymidine => ADP + 2 H+ + dTMP  (cytosol)

32. 2'-Deoxycytidine 5'-monophosphate phosphohydrolase (R01664_c)
   H2O + dCMP => Orthophosphate + Deoxycytidine  (cytosol)

33. Deoxycytidine aminohydrolase (R02485_c)
   H2O + Deoxycytidine <=> NH3 + Deoxyuridine  (cytosol)
   Genes: LOC100282855

34. ATP:deoxyuridine 5'-phosphotransferase (R02099_c)
   ATP + Deoxyuridine => ADP + 2 H+ + dUMP  (cytosol)
   Genes: LOC100193777 and LOC100193777

35. (S)-Dihydroorotate:oxygen oxidoreductase (R01867_c)
   Oxygen + (S)-Dihydroorotate => H2O2 + Orotate  (cytosol)
   Genes: (LOC100191513 and LOC100273293 and LOC100273293 and LOC100191513) or LOC100191513

36. 5,6-Dihydrouracil amidohydrolase (R02269_c)
   H+ + 3-Ureidopropionate => H2O + 5,6-Dihydrouracil  (cytosol)
   Genes: LOC100285661 or LOC100285661 or LOC100382424 or LOC100282107 or LOC100382424 or LOC103652794 or LOC100502333

37. 5,6-Dihydrothymine amidohydrolase (R03055_c)
   H2O + 5,6-Dihydrothymine <=> H+ + 3-Ureidoisobutyrate  (cytosol)

38. 3-Ureidoisobutyrate amidohydrolase (R04666_c)
   H2O + 3-Ureidoisobutyrate => CO2 + NH3 + 3-Aminoisobutyric acid  (cytosol)
   Genes: LOC100193643

Genes: LOC100126901, LOC541986, LOC100217128, LOC100274592, GRMZM2G163338, LOC100191657, opr2, LOC100279549, LOC100382295, LOC100285088, sm1, LOC103634467, LOC542093, GRMZM2G125268, LOC100382449, LOC103651195, LOC100384368, LOC100272767, LOC100191513, LOC100273293, LOC542400, GRMZM2G386046, LOC542520, GRMZM2G034143, LOC100286064, LOC100279839, LOC100272744, LOC100283183, LOC100273780, LOC103649667, LOC100279871, LOC100193777, LOC100191977, LOC100285661, LOC100382424, LOC100282107, LOC103652794, LOC100502333, LOC100272563, LOC100282855, LOC100193643, NP_001150303